One subsystem of Path2Models BMID000000141682, a genome-scale metabolic model of Leptospira biflexa serovar Patoc (strain Patoc 1 / Ames): 2 reactions and 3 genes.
The model assigns no subsystems; reactions are grouped by the KEGG pathway of their KEGG reaction, so a group may be only a fragment of its pathway. Arrows are two-way because the pipeline did not curate directions.

reaction | equation | compartment | EC | gene rule | PMID
dTDPglucose 4,6-hydro-lyase | H2O + dTDP-4-dehydro-6-deoxy-alpha-D-glucose ⇌ dTDP-alpha-D-glucose | intracellular | 4.2.1.46 | LBF_1986 or LBF_3120 | -
dTTP:alpha-D-glucose-1-phosphate thymidylyltransferase | H(+) + diphosphate(3-) + dTDP-alpha-D-glucose ⇌ H(+) + dTTP(3-) + alpha-D-glucose 1-phosphate(2-) | intracellular | 2.7.7.24, 2.7.7.33 | LBF_1987 | -

Genes: LBF_1986, LBF_3120, LBF_1987

Subsystem: Polyketide sugar unit biosynthesis